One subsystem of SRR9220399.asm1 (Gibbons-Lab/2021_microbiome_course_data), a genome-scale metabolic model of an organism or community that the file does not name: 17 reactions and 22 genes.
The model file names no subsystems; reactions are grouped by the subsystem or pathway that their identifiers have in BiGG, VMH, KEGG or MetaCyc, so a group may be only a fragment of its pathway.

1. Alkaline phosphatase  Dihydroneopterin, EC 3.1.3.1
   2-Amino-4-hydroxy-6-(erythro-1,2,3-trihydroxypropyl)dihydropteridine triphosphate + 3 H2O => Dihydroneopterin + 2 H+ + 3 Phosphate  (cytosol)
   Genes: k141_32_19 or k141_69_112
   KEGG R04620; MetaNetX MNXR139295

2. Folate reductase, EC 1.5.1.3
   Folate + NADPH + H+ => 7,8-Dihydrofolate + NADP+  (cytosol)
   Genes: k141_169_115
   Rhea 31103, 31104; KEGG R02236; MetaNetX MNXR97400

3. Glycolaldehyde dehydrogenase, EC 1.2.1.21
   Glycolaldehyde + H2O + NAD+ => Glycolate + 2 H+ + NADH  (cytosol)
   Genes: k141_166_60 or k141_184_16 or k141_229_47 or k141_245_51 or k141_24_30 or k141_69_175 or k141_75_7
   Rhea 20001, 20002; KEGG R01333; MetaNetX MNXR100060

4. 2-amino-4-hydroxy-6-hydroxymethyldihydropteridine diphosphokinase
   2 Amino 4 hydroxy 6 hydroxymethyl 7 8 dihydropteridine + ATP => 2 Amino 4 hydroxy 6 hydroxymethyl 7 8 dihydropteridine diphosphate + AMP + H+  (cytosol)
   Genes: k141_115_105 or k141_169_205
   MetaNetX MNXR138523

5. Dihydropteroate synthase, EC 2.5.1.15
   2 Amino 4 hydroxy 6 hydroxymethyl 7 8 dihydropteridine diphosphate + 4-Aminobenzoate => Dihydropteroate + Diphosphate  (cytosol)
   Genes: k141_115_105
   MetaNetX MNXR143108

6. Aminomethyltransferase, EC 2.1.2.10
   5-Formyltetrahydrofolate + H+ => H2O + 5,10-Methenyltetrahydrofolate  (cytosol)
   Genes: k141_110_42 or k141_110_48
   Rhea 34767, 34768; KEGG R02300; MetaNetX MNXR99614

7. Methenyltetrahydrofolate cyclohydrolase, EC 1.5.1.15, 3.5.4.9
   H2O + 5,10-Methenyltetrahydrofolate <=> 10-Formyltetrahydrofolate + H+  (cytosol)
   Genes: k141_26_31
   Rhea 23700, 23701; KEGG R01655; MetaNetX MNXR101748

8. Formyltetrahydrofolate deformylase, EC 3.5.1.10
   10-Formyltetrahydrofolate + H2O => Formate + H+ + 5,6,7,8-Tetrahydrofolate  (cytosol)
   Genes: k141_18_16
   Rhea 19833, 19834; KEGG R00944; MetaNetX MNXR99669

9. Formate-tetrahydrofolate ligase, EC 6.3.4.3
   ATP + Formate + 5,6,7,8-Tetrahydrofolate => 10-Formyltetrahydrofolate + ADP + Phosphate  (cytosol)
   Genes: k141_26_31
   Rhea 20221, 20222; KEGG R00943; MetaNetX MNXR99672

10. Glycine Cleavage System, EC 1.4.4.2, 1.8.1.4, 2.1.2.10
   Glycine + NAD+ + 5,6,7,8-Tetrahydrofolate => CO2 + 5,10-Methylenetetrahydrofolate + NADH + Ammonium  (cytosol)
   Genes: k141_110_41 or (k141_110_40 and k141_110_41 and k141_110_42 and k141_169_179)
   Rhea 27758, 27759; KEGG R01221; MetaNetX MNXR100330

11. Methylenetetrahydrofolate dehydrogenase (NADP), EC 1.5.1.5
   5,10-Methylenetetrahydrofolate + NADP+ <=> 5,10-Methenyltetrahydrofolate + NADPH  (cytosol)
   Genes: k141_26_31
   Rhea 22812, 22813; KEGG R01220; MetaNetX MNXR101749

12. Methenyltetrahydrofolate cyclohydrolase, EC 1.5.1.15, 3.5.4.9
   H2O + 5,10-Methenyltetrahydrofolate => 10-Formyltetrahydrofolate + H+  (cytosol)
   Genes: k141_26_31
   Rhea 23700, 23701; KEGG R01655; MetaNetX MNXR101748

13. Tetrahydrofolate aminomethyltransferase, EC 2.1.2.10
   H2O + 5,10-Methenyltetrahydrofolate => 5-Formyltetrahydrofolate + H+  (cytosol)
   Genes: k141_190_3
   Rhea 34767, 34768; KEGG R02300; MetaNetX MNXR99614

14. 5 formethyltetrahydrofolate cyclo ligase, EC 6.3.3.2
   5-Formyltetrahydrofolate + ATP => ADP + 5,10-Methenyltetrahydrofolate + Phosphate  (cytosol)
   Genes: k141_110_48
   Rhea 10488, 10489; KEGG R02301; MetaNetX MNXR99668

15. Methylenetetrahydrofolate dehydrogenase  NAD, EC 1.5.1.15
   5,10-Methylenetetrahydrofolate + NAD+ => 5,10-Methenyltetrahydrofolate + NADH  (cytosol)
   Genes: k141_26_31
   Rhea 22892, 22893; KEGG R01218; MetaNetX MNXR101750

16. 5,10-methylenetetrahydrofolate reductase (NADH), EC 1.5.1.20
   2 H+ + 5,10-Methylenetetrahydrofolate + NADH => 5-Methyltetrahydrofolate + NAD+  (cytosol)
   Genes: k141_121_27
   Rhea 19821, 19822; KEGG R07168; MetaNetX MNXR101751

17. 5 10 methylenetetrahydrofolatereductase  NADPH, EC 1.5.1.20
   2 H+ + 5,10-Methylenetetrahydrofolate + NADPH => 5-Methyltetrahydrofolate + NADP+  (cytosol)
   Genes: k141_121_27 or k141_203_108
   Rhea 19817, 19818; KEGG R01224; MetaNetX MNXR101752

Subsystem: Folate Metabolism